One subsystem of TBhypo3180_SEED_model (celawson87/reverseEcology), a genome-scale metabolic model of an organism or community that the file does not name: 18 reactions and 9 genes.
The model file names no subsystems; reactions are grouped by the subsystem or pathway that their identifiers have in BiGG, VMH, KEGG or MetaCyc, so a group may be only a fragment of its pathway.

reaction | equation | compartment | EC | gene rule | PMID
(S)-3-Hydroxytetradecanoyl-CoA hydro-lyase | (S)-3-Hydroxytetradecanoyl-CoA <-> H2O + (2E)-Tetradecenoyl-CoA | cytosol_0 | 4.2.1.74 | TBhypo3180_CDS_266 or TBhypo3180_CDS_1147 or TBhypo3180_CDS_1074 or TBhypo3180_CDS_968 | -
Lauroyl-CoA:acetyl-CoA C-acyltransferase | Lauroyl-CoA + Acetyl-CoA <-> CoA + 3-Oxotetradecanoyl-CoA | cytosol_0 | 2.3.1.16 | TBhypo3180_CDS_411 or TBhypo3180_CDS_894 or TBhypo3180_CDS_874 | -
(S)-3-Hydroxytetradecanoyl-CoA:NAD+ oxidoreductase | NAD + (S)-3-Hydroxytetradecanoyl-CoA <-> H+ + NADH + 3-Oxotetradecanoyl-CoA | cytosol_0 | 1.1.1.35 | unknown gene and (TBhypo3180_CDS_212 or TBhypo3180_CDS_273) | -
(S)-Hydroxydecanoyl-CoA:NAD+ oxidoreductase | (S)-Hydroxydecanoyl-CoA + NAD <-> H+ + NADH + 3-Oxodecanoyl-CoA | cytosol_0 | 1.1.1.35 | unknown gene and (TBhypo3180_CDS_212 or TBhypo3180_CDS_273) | -
Octanoyl-CoA:acetyl-CoA C-acyltransferase | Octanoyl-CoA + Acetyl-CoA <-> 3-Oxodecanoyl-CoA + CoA | cytosol_0 | 2.3.1.16 | TBhypo3180_CDS_411 or TBhypo3180_CDS_894 or TBhypo3180_CDS_874 | -
(S)-Hydroxydecanoyl-CoA hydro-lyase | (S)-Hydroxydecanoyl-CoA <-> H2O + (2E)-Decenoyl-CoA | cytosol_0 | 4.2.1.74 | TBhypo3180_CDS_266 or TBhypo3180_CDS_1147 or TBhypo3180_CDS_1074 or TBhypo3180_CDS_968 | -
(S)-3-Hydroxydodecanoyl-CoA hydro-lyase | (S)-3-Hydroxydodecanoyl-CoA <-> (2E)-Dodecenoyl-CoA + H2O | cytosol_0 | 4.2.1.74 | TBhypo3180_CDS_266 or TBhypo3180_CDS_1147 or TBhypo3180_CDS_1074 or TBhypo3180_CDS_968 | -
Hexanoyl-CoA:acetyl-CoA C-acyltransferase | Hexanoyl-CoA + Acetyl-CoA <-> 3-Oxooctanoyl-CoA + CoA | cytosol_0 | 2.3.1.16 | TBhypo3180_CDS_411 or TBhypo3180_CDS_894 or TBhypo3180_CDS_874 | -
(S)-Hydroxyoctanoyl-CoA:NAD+ oxidoreductase | (S)-Hydroxyoctanoyl-CoA + NAD <-> H+ + NADH + 3-Oxooctanoyl-CoA | cytosol_0 | 1.1.1.35 | unknown gene and (TBhypo3180_CDS_212 or TBhypo3180_CDS_273) | -
(S)-3-Hydroxyhexadecanoyl-CoA:NAD+ oxidoreductase | NAD + (S)-3-Hydroxyhexadecanoyl-CoA <-> H+ + 3-Oxopalmitoyl-CoA + NADH | cytosol_0 | 1.1.1.35 | unknown gene and (TBhypo3180_CDS_212 or TBhypo3180_CDS_273) | -
myristoyl-CoA:acetylCoA C-myristoyltransferase | Myristoyl-CoA + Acetyl-CoA <-> 3-Oxopalmitoyl-CoA + CoA | cytosol_0 | 2.3.1.16 | TBhypo3180_CDS_411 or TBhypo3180_CDS_894 or TBhypo3180_CDS_874 | -
(S)-3-Hydroxydodecanoyl-CoA:NAD+ oxidoreductase | (S)-3-Hydroxydodecanoyl-CoA + NAD <-> H+ + NADH + 3-Oxododecanoyl-CoA | cytosol_0 | 1.1.1.35 | unknown gene and (TBhypo3180_CDS_212 or TBhypo3180_CDS_273) | -
Decanoyl-CoA:acetyl-CoA C-acyltransferase | Decanoyl-CoA + Acetyl-CoA <-> 3-Oxododecanoyl-CoA + CoA | cytosol_0 | 2.3.1.16 | TBhypo3180_CDS_411 or TBhypo3180_CDS_894 or TBhypo3180_CDS_874 | -
(S)-Hydroxyhexanoyl-CoA hydro-lyase | (S)-Hydroxyhexanoyl-CoA <-> H2O + (2E)-Hexenoyl-CoA | cytosol_0 | 4.2.1.74 | TBhypo3180_CDS_266 or TBhypo3180_CDS_1147 or TBhypo3180_CDS_1074 or TBhypo3180_CDS_968 | -
Acetyl-CoA:acetyl-CoA C-acetyltransferase | Butyryl-CoA + Acetyl-CoA <-> CoA + 3-Oxohexanoyl-CoA | cytosol_0 | 2.3.1.16 | (TBhypo3180_CDS_411 or TBhypo3180_CDS_894 or TBhypo3180_CDS_874) or (TBhypo3180_CDS_411 or TBhypo3180_CDS_894 or TBhypo3180_CDS_874) | -
(S)-Hydroxyhexanoyl-CoA:NAD+ oxidoreductase | NAD + (S)-Hydroxyhexanoyl-CoA <-> H+ + NADH + 3-Oxohexanoyl-CoA | cytosol_0 | 1.1.1.35 | unknown gene and (TBhypo3180_CDS_212 or TBhypo3180_CDS_273) | -
(S)-3-Hydroxyhexadecanoyl-CoA hydro-lyase | (S)-3-Hydroxyhexadecanoyl-CoA <-> (2E)-Hexadecenoyl-CoA + H2O | cytosol_0 | 4.2.1.74 | TBhypo3180_CDS_266 or TBhypo3180_CDS_1147 or TBhypo3180_CDS_1074 or TBhypo3180_CDS_968 | -
(S)-Hydroxyoctanoyl-CoA hydro-lyase | (S)-Hydroxyoctanoyl-CoA <-> H2O + (2E)-Octenoyl-CoA | cytosol_0 | 4.2.1.74 | TBhypo3180_CDS_266 or TBhypo3180_CDS_1147 or TBhypo3180_CDS_1074 or TBhypo3180_CDS_968 | -

Subsystem: Fatty acid elongation